Starch and sucrose metabolism in an organism or community that the file does not name
Subsystem of bacIII-FNE-F8_SEED_model (celawson87/reverseEcology), a genome-scale metabolic model of an organism or community that the file does not name. It holds 5 reactions and 10 genes.
The model file names no subsystems; reactions are grouped by the subsystem or pathway that their identifiers have in BiGG, VMH, KEGG or MetaCyc, so a group may be only a fragment of its pathway.

- Maltose ⇌ TRHL in the cytosol_0. Maltose alpha-D-glucosylmutase (EC 5.4.99.16), encoded by bacIII-FNE-F8_CDS_9812.
- H2O + CELB → 2 D-Glucose in the cytosol_0. 1,4-beta-D-Glucan glucohydrolase (EC 3.2.1.21), encoded by bacIII-FNE-F8_CDS_6797 or bacIII-FNE-F8_CDS_7544 or bacIII-FNE-F8_CDS_9940 or bacIII-FNE-F8_CDS_9943.
- H2O + CELB → 2 beta-D-Glucose in the cytosol_0. beta-D-Glucoside glucohydrolase (EC 3.2.1.21), encoded by (bacIII-FNE-F8_CDS_6797 or bacIII-FNE-F8_CDS_7544 or bacIII-FNE-F8_CDS_9940 or bacIII-FNE-F8_CDS_9943) or (bacIII-FNE-F8_CDS_5482 or bacIII-FNE-F8_CDS_9863 or bacIII-FNE-F8_CDS_9862).
- beta-D-Glucose 1-phosphate ⇌ beta-D-Glucose 6-phosphate in the cytosol_0. beta-D-Glucose 1-phosphate 1,6-phosphomutase (EC 5.4.2.6), encoded by bacIII-FNE-F8_CDS_6320.
- Maltose + H2O → 2 D-Glucose in the cytosol_0. alpha-D-Glucoside glucohydrolase (EC 3.2.1.20), encoded by bacIII-FNE-F8_CDS_7528.

Genes: bacIII-FNE-F8_CDS_9812, bacIII-FNE-F8_CDS_6797, bacIII-FNE-F8_CDS_7544, bacIII-FNE-F8_CDS_9940, bacIII-FNE-F8_CDS_9943, bacIII-FNE-F8_CDS_5482, bacIII-FNE-F8_CDS_9863, bacIII-FNE-F8_CDS_9862, bacIII-FNE-F8_CDS_6320, bacIII-FNE-F8_CDS_7528